EMBL GEMs Lactococcus lactis subsp lactis Il1403 IL1403: Murein Recycling
Organism: Lactococcus lactis subsp lactis Il1403 IL1403
10 reactions and 4 genes.
The model file names no subsystems; reactions are grouped by the subsystem or pathway that their identifiers have in BiGG, VMH, KEGG or MetaCyc, so a group may be only a fragment of its pathway.

reaction | equation | compartment | EC | gene rule | PMID
MLDEP2pp: Murein L,D-endopeptidase (murein5px3p) (periplasm) | H2O + Two disacharide linked murein units, pentapeptide corsslinked tripeptide (A2pm->A2pm) (middle of chain) => Two linked disacharide pentapeptide and tripeptide murein units (uncrosslinked, middle of chain) | periplasm | - | NP_267207.1 or NP_268130.1 | -
MLTGY2pp: Murein lytic transglycosylase (murein4p3p) (periplasm) | Two linked disacharide tetrapeptide and tripeptide murein units (uncrosslinked, middle of chain) => N-Acetyl-D-glucosamine(anhydrous)N-Acetylmuramyl-tripeptide + N-Acetyl-D-glucosamine(anhydrous)N-Acetylmuramyl-tetrapeptide | periplasm | - | - | -
AGM3PApp: N-Acetyl-D-glucosamine(anhydrous)N-Acetylmuramyl-tripeptide amidase (periplasm) | N-Acetyl-D-glucosamine(anhydrous)N-Acetylmuramyl-tripeptide + H2O => L-alanine-D-glutamate-meso-2,6-diaminoheptanedioate + N-Acetyl-D-glucosamine(anhydrous)N-Acetylmuramic acid | periplasm | - | - | -
AGM4Pt2pp: GlcNAc-anhMurNAc tetrapeptide transport in via proton symport (periplasm) | N-Acetyl-D-glucosamine(anhydrous)N-Acetylmuramyl-tetrapeptide [periplasm] + H+ [periplasm] => N-Acetyl-D-glucosamine(anhydrous)N-Acetylmuramyl-tetrapeptide [cytosol] + H+ [cytosol] | several | - | - | -
AGM4PH: N-Acetyl-D-glucosamine(anhydrous)N-Acetylmuramyl-tetrapeptide beta -1,4-N-acetylglucosaminidase | N-Acetyl-D-glucosamine(anhydrous)N-Acetylmuramyl-tetrapeptide + H2O => N-Acetyl-D-glucosamine + 1,6-anhydrous-N-Acetylmuramyl-tetrapeptide | cytosol | - | NP_266656.1 | -
ACGAMK: N-acetylglucosamine kinase | N-Acetyl-D-glucosamine + ATP => N-Acetyl-D-glucosamine 6-phosphate + ADP + H+ | cytosol | 2.7.1.59 | - | -
AM4PCP: Anhydrous-N-Acetylmuramyl-tetrapeptide L,D-carboxypeptidase | 1,6-anhydrous-N-Acetylmuramyl-tetrapeptide + H2O => D-Alanine + 1,6-anhydrous-N-Acetylmuramyl-tripeptide | cytosol | - | NP_267869.1 | -
AM3PA: Anhydrous-N-Acetylmuramyl-tripeptide amidase | 1,6-anhydrous-N-Acetylmuramyl-tripeptide + H2O => L-alanine-D-glutamate-meso-2,6-diaminoheptanedioate + 1,6-anhydrous-N-Acetylmuramate | cytosol | - | - | -
UM3PL: UDP-N-acetylmuramate:L-alanyl-gamma-D-glutamyl-meso-diaminopimelate ligase | L-alanine-D-glutamate-meso-2,6-diaminoheptanedioate + ATP + UDP-N-acetylmuramate => ADP + H+ + Phosphate + UDP-N-acetylmuramoyl-L-alanyl-D-gamma-glutamyl-meso-2,6-diaminopimelate | cytosol | - | - | -
ANHMK: 1,6-anhydrous-N-Acetylmuramate kinase | 1,6-anhydrous-N-Acetylmuramate + ATP + H2O => N-acetylmuramate 6-phosphate + ADP + H+ | cytosol | - | - | -

Genes: NP_266656.1, NP_267869.1, NP_267207.1, NP_268130.1